One subsystem of model_Tgondii (BioSystemsUM/merlinv4_paper), a genome-scale metabolic model of Toxoplasma gondii ME49: 4 reactions and 4 genes.

- 5-Methyl-3-oxo-4-hexenoyl-CoA + CoA <-> 3-Methylcrotonyl-CoA + Acetyl-CoA in the inside. 5-Methyl-3-oxo-4-hexenoyl-CoA + CoA <=> 3-Methylcrotonyl-CoA + Acetyl-CoA (EC 2.3.1.16), encoded by TGME49_273740. KEGG R08095.
- 7-Methyl-3-oxo-6-octenoyl-CoA + CoA <-> 5-Methylhex-4-enoyl-CoA + Acetyl-CoA in the inside. 7-Methyl-3-oxo-6-octenoyl-CoA + CoA <=> 5-Methylhex-4-enoyl-CoA + Acetyl-CoA (EC 2.3.1.16), encoded by TGME49_273740. KEGG R08091.
- H2O + (2E)-5-Methylhexa-2,4-dienoyl-CoA <-> 3-Hydroxy-5-methylhex-4-enoyl-CoA in the inside. (2E)-5-Methylhexa-2,4-dienoyl-CoA + H2O <=> 3-Hydroxy-5-methylhex-4-enoyl-CoA (EC 4.2.1.17), encoded by TGME49_317705 or TGME49_242390. KEGG R08093.
- 3-Hydroxy-3-(4-methylpent-3-en-1-yl)glutaryl-CoA <-> Acetate + 7-Methyl-3-oxo-6-octenoyl-CoA in the inside. 3-Hydroxy-3-(4-methylpent-3-en-1-yl)glutaryl-CoA <=> 7-Methyl-3-oxo-6-octenoyl-CoA + Acetate (EC 4.1.3.4, 4.1.3.26), encoded by TGME49_204460. KEGG R08090.

Genes: TGME49_273740, TGME49_317705, TGME49_242390, TGME49_204460

Subsystem: Geraniol degradation